# Cardiolipin Biosynthesis CL(i-12:0/14:0/24:0/24:0) (SMP0675868)

Organism: Rattus norvegicus
Category: Metabolite Pathway / Metabolic
Propagated by homology from SMP0231062

## Summary
Cardiolipin (CL) is an important component of the inner mitochondrial membrane where it constitutes about 20% of the total lipid composition. It is essential for the optimal function of numerous enzymes that are involved in mitochondrial energy metabolism (Wikipedia). Cardiolipin biosynthesis occurs mainly in the mitochondria, but there also exists an alternative synthesis route for CDP-diacylglycerol that takes place in the endoplasmic reticulum. This second route may supplement this pathway. All membrane-localized enzymes are coloured dark green in the image. First, dihydroxyacetone phosphate (or glycerone phosphate) from glycolysis is used by the cytosolic enzyme glycerol-3-phosphate dehydrogenase [NAD(+)] to synthesize sn-glycerol 3-phosphate. Second, the mitochondrial outer membrane enzyme glycerol-3-phosphate acyltransferase esterifies an acyl-group to the sn-1 position of sn-glycerol 3-phosphate to form 1-acyl-sn-glycerol 3-phosphate (lysophosphatidic acid or LPA). Third, the enzyme 1-acyl-sn-glycerol-3-phosphate acyltransferase converts LPA into phosphatidic acid (PA or 1,2-diacyl-sn-glycerol 3-phosphate) by esterifying an acyl-group to the sn-2 position of the glycerol backbone. PA is then transferred to the inner mitochondrial membrane to continue cardiolipin synthesis. Fourth, magnesium-dependent phosphatidate cytidylyltransferase catalyzes the conversion of PA into CDP-diacylglycerol. Fifth, CDP-diacylglycerol--glycerol-3-phosphate 3-phosphatidyltransferase synthesizes phosphatidylglycerophosphate (PGP). Sixth, phosphatidylglycerophosphatase and protein-tyrosine phosphatase dephosphorylates PGP to form phosphatidylglycerol (PG). Last, cardiolipin synthase catalyzes the synthesis of cardiolipin by transferring a phosphatidyl group from a second CDP-diacylglycerol to PG. It requires a divalent metal cation cofactor.

## References
PMID 15057822, PMID 22673903, PMID 15489334, PMID 15632090